One subsystem of Lactobacillus backii strain TMW 1.1988 (Tjmoutinho/Lactobacillus), a genome-scale metabolic model of Loigolactobacillus backii: 13 reactions and 8 genes.
The model file names no subsystems; reactions are grouped by the subsystem or pathway that their identifiers have in BiGG, VMH, KEGG or MetaCyc, so a group may be only a fragment of its pathway.

1. CoA:apo-[acyl-carrier-protein] pantetheinephosphotransferase, EC 2.7.8.-, 2.7.8.7
   CoA + apo-ACP <=> Adenosine 3-5-bisphosphate + ACP  (cytosol)
   Genes: 375175_._19_._peg_._1660

2. ATP:pantothenate 4'-phosphotransferase, EC 2.7.1.33
   ATP + PAN <=> ADP + H+ + 4-phosphopantothenate  (cytosol)
   Genes: 375175_._19_._peg_._1646 or 375175_._19_._peg_._1646

3. (R)-4'-Phosphopantothenate:L-cysteine ligase, EC 6.3.2.5
   CTP + L-Cysteine + 4-phosphopantothenate => PPi + CMP + 2 H+ + (R)-4'-Phosphopantothenoyl-L-cysteine  (cytosol)
   Genes: 375175_._19_._peg_._674

4. ATP:pantothenate 4'-phosphotransferase, EC 2.7.1.33
   ATP + N-Pantothenoylcysteine <=> ADP + H+ + (R)-4'-Phosphopantothenoyl-L-cysteine  (cytosol)
   Genes: 375175_._19_._peg_._1646

5. N-[(R)-4'-Phosphopantothenoyl]-L-cysteine carboxy-lyase, EC 4.1.1.36
   H+ + (R)-4'-Phosphopantothenoyl-L-cysteine => CO2 + Phosphopantetheine  (cytosol)
   Genes: 375175_._19_._peg_._674 and 375175_._19_._peg_._674

6. ATP:pantetheine-4'-phosphate adenylyltransferase, EC 2.7.7.3
   ATP + Phosphopantetheine <=> PPi + Dephospho-CoA  (cytosol)
   Genes: 375175_._19_._peg_._1064

7. ATP:dephospho-CoA 3'-phosphotransferase, EC 2.7.1.24
   ATP + Dephospho-CoA => ADP + CoA + H+  (cytosol)
   Genes: 375175_._19_._peg_._586

8. ATP:pantothenate 4'-phosphotransferase, EC 2.7.1.33, 2.7.1.34
   ATP + Pantetheine <=> ADP + H+ + Phosphopantetheine  (cytosol)
   Genes: 375175_._19_._peg_._1646

9. (R)-4'-Phosphopantothenate:L-cysteine ligase, EC 6.3.2.5, 6.3.2.51
   ATP + L-Cysteine + 4-phosphopantothenate => PPi + AMP + 2 H+ + (R)-4'-Phosphopantothenoyl-L-cysteine  (cytosol)
   Genes: 375175_._19_._peg_._674

10. (R)-Pantoate:NADP+ 2-oxidoreductase, EC 1.1.1.169
   NADP + Pantoate <=> NADPH + H+ + 2-Dehydropantoate  (cytosol)
   Genes: 375175_._19_._peg_._2269 or 375175_._19_._peg_._2269

11. 5,10-Methylenetetrahydrofolate:3-methyl-2-oxobutanoate hydroxymethyltransferase, EC 2.1.2.11
   H2O + 3-Methyl-2-oxobutanoate + 5-10-Methylenetetrahydrofolate <=> Tetrahydrofolate + 2-Dehydropantoate  (cytosol)
   Genes: 375175_._19_._peg_._2203

12. 2,3-Dihydroxy-3-methylbutanoate:NADP+ oxidoreductase (isomerizing), EC 1.1.1.86
   NADPH + H+ + ALCTT => NADP + 2,3-Dihydroxy-isovalerate  (cytosol)

13. 2,3-Dihydroxy-3-methylbutanoate hydro-lyase, EC 4.2.1.9
   2,3-Dihydroxy-isovalerate => H2O + 3-Methyl-2-oxobutanoate  (cytosol)
   Genes: 375175_._19_._peg_._2384

Subsystem: Pantothenate and CoA biosynthesis